bile acid 7beta-dehydroxylation in an organism or community that the file does not name
Subsystem of ER (cumbof/muODE), a genome-scale metabolic model of an organism or community that the file does not name. It holds 4 reactions and 3 genes.

1. 3-dehydro-bile acid Δ4,6-reductase, EC 1.3.1.116
   H+ + NADH + 12alpha-Hydroxy-3-oxochola-4,6-dienoate => NAD + 12-alpha-hydroxy-3 oxochol-4-enoate  (cytosol)
   Genes: CP001107_1_2521

2. rxn43871_c0, EC 1.3.1.114
   H+ + NADH + 12-alpha-hydroxy-3 oxochol-4-enoate => NAD + (5beta,12alpha)-12-hydroxy-3-oxocholan-24-oate  (cytosol)
   Genes: CP001107_1_1420 or CP001107_1_1533

3. 3-dehydro-bile acid Δ4,6-reductase, EC 1.3.1.116
   H+ + NADH + 3-oxochol-4,6-dienoate-c0 => NAD + 3-oxochol-4-en-24-oate-c0  (cytosol)
   Genes: CP001107_1_2521

4. 3-dehydro-bile acid Δ4,6-reductase, EC 1.3.1.114
   H+ + NADH + 3-oxochol-4-en-24-oate-c0 => NAD + 3-Oxo-5beta-cholanate  (cytosol)
   Genes: CP001107_1_1420 or CP001107_1_1533

Genes: CP001107_1_2521, CP001107_1_1420, CP001107_1_1533